AGORA2 Dorea formicigenerans 4 6 53AFAA: Ubiquinone and other terpenoid-quinone biosynthesis
Organism: Dorea formicigenerans 4 6 53AFAA
20 reactions and 2 genes.

- chorismate => 4-hydroxybenzoate + Pyruvate in the cytosol. Chorismate pyruvate lyase (EC 4.1.3.40), encoded by NQ560_RS01530 [WP_005332490.1]. MetaNetX MNXR1161.
- 4-hydroxybenzoate + all-trans-Octaprenyl diphosphate => 3-Octaprenyl-4-hydroxybenzoate + Diphosphate in the cytosol. Hydroxybenzoate octaprenyltransferase (EC 2.5.1.39), no gene assigned. MetaNetX MNXR55621.
- 3-Octaprenyl-4-hydroxybenzoate + H+ => 2-Octaprenylphenol + CO2 in the cytosol. Octaprenyl-hydroxybenzoate decarboxylase (EC 4.1.1.-), no gene assigned. MetaNetX MNXR3978.
- 2-Octaprenylphenol + 2 ATP + 3 H2O + NAD+ => 2-Octaprenyl-6-hydroxyphenol + 2 ADP + 3 H+ + NADH + 2 phosphate in the cytosol. 2-Octaprenylphenol hydroxylase (anaerobic), no gene assigned. MetaNetX MNXR3981.
- 2-Octaprenyl-6-hydroxyphenol + S-Adenosyl-L-methionine => 2-Octaprenyl-6-methoxyphenol + S-Adenosyl-L-homocysteine + H+ in the cytosol. 2-octaprenyl-6-hydroxyphenol methylase (EC 2.1.1.222, 2.1.1.64), no gene assigned. MetaNetX MNXR3953.
- 2-Octaprenyl-6-methoxyphenol + 2 ATP + 3 H2O + NAD+ => 2-Octaprenyl-6-methoxy-1,4-benzoquinol + 2 ADP + 3 H+ + NADH + 2 phosphate in the cytosol. 2-octaprenyl-6-methoxyphenol hydroxylase (anaerobic) (EC 1.14.13.-), no gene assigned.
- 2-Octaprenyl-6-methoxy-1,4-benzoquinol + S-Adenosyl-L-methionine => 2-Octaprenyl-3-methyl-6-methoxy- 1,4-benzoquinol + S-Adenosyl-L-homocysteine + H+ in the cytosol. 2-Octaprenyl-6-methoxy-benzoquinol methylase (EC 2.1.1.201), no gene assigned. MetaNetX MNXR69584.
- 2-Octaprenyl-3-methyl-6-methoxy- 1,4-benzoquinol + 2 ATP + 3 H2O + NAD+ => 2-Octaprenyl-3-methyl-5-hydroxy-6-methoxy-1,4-benzoquinol + 2 ADP + 3 H+ + NADH + 2 phosphate in the cytosol. 2-Octaprenyl-3-methyl-6-methoxy-1,4-benzoquinol hydroxylase (anaerobic) (EC 1.14.13.-), no gene assigned. MetaNetX MNXR69587.
- 2-Octaprenyl-3-methyl-5-hydroxy-6-methoxy-1,4-benzoquinol + S-Adenosyl-L-methionine => S-Adenosyl-L-homocysteine + H+ + Ubiquinol-8 in the cytosol. 3-Dimethylubiquinonol 3-methyltransferase (EC 2.1.1.64), no gene assigned. MetaNetX MNXR1632.
- S-Adenosyl-L-homocysteine + H+ + Menaquinone 7 => 2-Demethylmenaquinone 7 + S-Adenosyl-L-methionine in the cytosol. S-adenosylmethione:2-demthylmenaquinone methyltransferase (menaquinone 7), reversed (EC 2.1.1.163), no gene assigned. MetaNetX MNXR81103.
- 2-Demethylmenaquinone 7 + CO2 + NADH + Diphosphate => 1,4-Dihydroxy-2-naphthoate + all-trans-Heptaprenyl diphosphate + NAD+ in the cytosol. 1,4-dihydroxy-2-naphthoate polyprenyltransferase (EC 2.5.1.74), no gene assigned. MetaNetX MNXR79883.
- 1,4-Dihydroxy-2-naphthoate + H+ + all-trans-Octaprenyl diphosphate => 2-Demethylmenaquinol 8 + CO2 + Diphosphate in the cytosol. 1,4-dihydroxy-2-naphthoate octaprenyltransferase (EC 2.5.1.74), no gene assigned. MetaNetX MNXR55224.
- 2-Demethylmenaquinol 8 + S-Adenosyl-L-methionine => S-Adenosyl-L-homocysteine + H+ + Menaquinol 8 in the cytosol. S-adenosylmethione:2-demthylmenaquinole methyltransferase (menaquinone 8) (EC 2.1.1.163), no gene assigned. MetaNetX MNXR710.
- S-Adenosyl-L-methionine + Demethylphylloquinone <=> S-Adenosyl-L-homocysteine + H+ + phylloquinone in the cytosol. 2-heptaprenyl-1,4-naphthoquinone methyltransferase (EC 2.1.1.163) (EC 2.1.1.-), encoded by HMPREF9457_RS17135. MetaNetX MNXR74897.
- 2-Demethylmenaquinone 8 + S-Adenosyl-L-methionine => S-Adenosyl-L-homocysteine + H+ + Menaquinone 8 in the cytosol. S-adenosylmethione:2-demthylmenaquinone methyltransferase (menaquinone 8), encoded by HMPREF9457_RS17135.
- 2-Oxoglutarate + H+ + Isochorismate <=> 2-Succinyl-6-hydroxy-2,4-cyclohexadiene-1-carboxylate + CO2 + Pyruvate in the cytosol. 2 succinyl 6 hydroxy 2 4 cyclohexadiene 1 carboxylate synthase (EC 4.2.99.20, 2.2.1.9), no gene assigned. MetaNetX MNXR27537.
- 2-Succinyl-6-hydroxy-2,4-cyclohexadiene-1-carboxylate => H2O + o-Succinylbenzoate in the cytosol. O-succinylbenzoate-CoA synthase (EC 4.2.1.-), no gene assigned. MetaNetX MNXR4945.
- ATP + CoA + o-Succinylbenzoate => AMP + Diphosphate + O-Succinylbenzoyl-CoA in the cytosol. o-succinylbenzoate-CoA ligase (EC 6.2.1.26), no gene assigned. MetaNetX MNXR4944.
- O-Succinylbenzoyl-CoA => CoA + 1,4-Dihydroxy-2-naphthoate in the cytosol. naphthoate synthase (EC 4.1.3.36), no gene assigned. MetaNetX MNXR3857.
- chorismate <=> Isochorismate in the cytosol. isochorismate synthase (EC 5.4.99.6), no gene assigned. MetaNetX MNXR3070.

Genes: HMPREF9457_RS17135, NQ560_RS01530